Cardiolipin Biosynthesis CL(a-13:0/i-15:0/a-21:0/i-20:0)[rac] (SMP0396203)

Organism: Homo sapiens
Category: Metabolite Pathway / Metabolic

Description
Cardiolipin (CL) is an important component of the inner mitochondrial membrane where it constitutes about 20% of the total lipid composition. It is essential for the optimal function of numerous enzymes that are involved in mitochondrial energy metabolism (Wikipedia). Cardiolipin biosynthesis occurs mainly in the mitochondria, but there also exists an alternative synthesis route for CDP-diacylglycerol that takes place in the endoplasmic reticulum. This second route may supplement this pathway. All membrane-localized enzymes are coloured dark green in the image. First, dihydroxyacetone phosphate (or glycerone phosphate) from glycolysis is used by the cytosolic enzyme glycerol-3-phosphate dehydrogenase [NAD(+)] to synthesize sn-glycerol 3-phosphate. Second, the mitochondrial outer membrane enzyme glycerol-3-phosphate acyltransferase esterifies an acyl-group to the sn-1 position of sn-glycerol 3-phosphate to form 1-acyl-sn-glycerol 3-phosphate (lysophosphatidic acid or LPA). Third, the enzyme 1-acyl-sn-glycerol-3-phosphate acyltransferase converts LPA into phosphatidic acid (PA or 1,2-diacyl-sn-glycerol 3-phosphate) by esterifying an acyl-group to the sn-2 position of the glycerol backbone. PA is then transferred to the inner mitochondrial membrane to continue cardiolipin synthesis. Fourth, magnesium-dependent phosphatidate cytidylyltransferase catalyzes the conversion of PA into CDP-diacylglycerol. Fifth, CDP-diacylglycerol--glycerol-3-phosphate 3-phosphatidyltransferase synthesizes phosphatidylglycerophosphate (PGP). Sixth, phosphatidylglycerophosphatase and protein-tyrosine phosphatase dephosphorylates PGP to form phosphatidylglycerol (PG). Last, cardiolipin synthase catalyzes the synthesis of cardiolipin by transferring a phosphatidyl group from a second CDP-diacylglycerol to PG. It requires a divalent metal cation cofactor.

Reactions among these elements
1. Dihydroxyacetone phosphate + NADH => Glycerol 3-phosphate + NAD; catalysed by Glycerol-3-phosphate dehydrogenase [NAD(+)], cytoplasmic (GPD1)
2. Anteisotridecanoyl-CoA + Glycerol 3-phosphate => Coenzyme A + LysoPA(a-13:0/0:0); catalysed by Glycerol-3-phosphate acyltransferase (GPAM)
3. LysoPA(a-13:0/0:0) + Isopentadecanoyl-CoA => PA(a-13:0/i-15:0) + Coenzyme A; catalysed by 1-Acyl-sn-glycerol-3-phosphate acyltransferase epsilon (AGPAT5)
4. Cytidine triphosphate + PA(a-13:0/i-15:0) => Pyrophosphate + CDP-DG(a-13:0/i-15:0); catalysed by Phosphatidate cytidylyltransferase 2 (CDS2)
5. CDP-DG(a-13:0/i-15:0) + Glycerol 3-phosphate => PGP(a-13:0/i-15:0) + Cytidine monophosphate; catalysed by CDP-diacylglycerol--glycerol-3-phosphate 3-phosphatidyltransferase, mitochondrial (PGS1)

Proteins
Glycerol-3-phosphate dehydrogenase [NAD(+)], cytoplasmic (GPD1, P21695); 1-Acyl-sn-glycerol-3-phosphate acyltransferase epsilon (AGPAT5, Q9NUQ2); Phosphatidate cytidylyltransferase 2 (CDS2, O95674); CDP-diacylglycerol--glycerol-3-phosphate 3-phosphatidyltransferase, mitochondrial (PGS1, Q32NB8); Phosphatidylglycerophosphatase and protein-tyrosine phosphatase 1 (PTPMT1, Q8WUK0); Cardiolipin synthase (CRLS1, Q9UJA2); Glycerol-3-phosphate acyltransferase

Genes in the diagram
GPAM

Metabolites
Anteisotridecanoyl-CoA; CDP-DG(a-13:0/i-15:0); CDP-DG(a-21:0/i-20:0); Coenzyme A; Cytidine monophosphate; Cytidine triphosphate; Dihydroxyacetone phosphate; Glycerol 3-phosphate; Hydrogen Ion; Isopentadecanoyl-CoA; LysoPA(a-13:0/0:0); NAD; NADH; PA(a-13:0/i-15:0); PG(16:0/16:0); PGP(a-13:0/i-15:0); Phosphate; Pyrophosphate; Water

References
PMID 16678169, PMID 21173190, PMID 22409430, PMID 16460752, PMID 24549054, PMID 7772607, PMID 14702039, PMID 17974005